One subsystem of Generated by homology with MetaCyc database (JunGeng/Microbiota-D3), a genome-scale metabolic model of Pyramidobacter piscolens W5455: 7 reactions and 7 genes.

1. glutamate racemase, EC 5.1.1.3
   L-glutamate ⇌ D-glutamate  (system)
   Genes: WP_083798273.1
   Rhea 12816; KEGG R00260

2. UDP-N-acetylmuramoylalanine--D-glutamate ligase;UDP-N-acetylmuramoyl-L-alaninemdashD-glutamate ligase, EC 6.3.2.9
   ATP + UDP-N-acetyl-alpha-D-muramoyl-L-alanine + D-glutamate → ADP + H+ + phosphate + UDP-N-acetyl-alpha-D-muramoyl-L-alanyl-D-glutamate  (system)
   Genes: WP_009165322.1
   Rhea 16430; KEGG R02783

3. UDP-N-acetylmuramoyl-L-alanyl-D-glutamatemdash2,6-diaminopimelate ligase;UDP-N-acetylmuramoyl-L-alanyl-D-glutamate--2,6-diaminopimelate ligase, EC 6.3.2.13
   ATP + meso-diaminopimelate + UDP-N-acetyl-alpha-D-muramoyl-L-alanyl-D-glutamate → ADP + H+ + phosphate + UDP-N-acetyl-alpha-D-muramoyl-L-alanyl-gamma-D-glutamyl-meso-2,6-diaminopimelate  (system)
   Genes: MWL86_RS05295
   Rhea 23677; KEGG R02788

4. D-alanine-D-alanine ligase;D-alaninemdashD-alanine ligase;D-alanine--D-alanine ligase;D-alanine:D-alanine ligase, EC 6.3.2.4
   ATP + 2 D-alanine → ADP + D-alanyl-D-alanine + H+ + phosphate  (system)
   Genes: WP_009163488.1
   Rhea 11224; KEGG R01150

5. UDP-N-acetylglucosamine 1-carboxyvinyltransferase;UDP-N-acetylglucosamine enolpyruvyl transferase, EC 2.5.1.7
   phosphoenolpyruvate + UDP-N-acetyl-alpha-D-glucosamine → phosphate + UDP-N-acetyl-alpha-D-glucosamine-enolpyruvate  (system)
   Genes: murA
   Rhea 18682; KEGG R00660

6. UDP-N-acetylenolpyruvylglucosamine reductase;UDP-N-acetylenolpyruvoylglucosamine reductase, EC 1.3.1.98
   NADPH + H+ + UDP-N-acetyl-alpha-D-glucosamine-enolpyruvate → NADP+ + UDP-N-acetyl-alpha-D-muramate  (system)
   Genes: WP_009164891.1
   Rhea 12250; KEGG R03192

7. UDP-N-acetylmuramatemdashL-alanine ligase;UDP-N-acetylmuramate--L-alanine ligase;UDP-N-acetylmuramoyl--L-alanine ligase, EC 6.3.2.8
   ATP + L-alanine + UDP-N-acetyl-alpha-D-muramate → ADP + UDP-N-acetyl-alpha-D-muramoyl-L-alanine + H+ + phosphate  (system)
   Genes: WP_050768898.1
   Rhea 23373; KEGG R03193

Subsystem: UDP-N-acetylmuramoyl-pentapeptide biosynthesis I (meso-diaminopimelate containing)